bin_19 (hariszaf/microbetag): Selenoamino acid metabolism
Organism: an organism or community that the file does not name
4 reactions and 2 genes.
The model file names no subsystems; reactions are grouped by the subsystem or pathway that their identifiers have in BiGG, VMH, KEGG or MetaCyc, so a group may be only a fragment of its pathway.

1. Selenate adenylyltransferase, EC 2.7.7.4
   ATP + H+ + Selenate → Adenylylselenate + Diphosphate  (cytosol)
   MetaNetX MNXR104310

2. Adenylyl-selenate kinase, EC 2.7.1.25
   Adenylylselenate + ATP → 3'-Phosphoadenylylselenate + ADP + H+  (cytosol)
   MetaNetX MNXR95491

3. O3-Acetyl-L-serine acetate-lyase (adding hydrogen sulfide), cytosol, EC 2.5.1.47
   O-Acetyl-L-serine + Selenide → Acetate + Selenocysteine  (cytosol)
   KEGG R03601; MetaNetX MNXR95414

4. Selenocysteine lyase (nadph)
   Nicotinamide adenine dinucleotide phosphate - reduced + Selenocysteine → L-Alanine + Nicotinamide adenine dinucleotide phosphate + Selenide  (cytosol)
   Genes: bin_19_peg_1443 or bin_19_peg_2836
   MetaNetX MNXR104313

Genes: bin_19_peg_1443, bin_19_peg_2836